AGORA2 Staphylococcus aureus M1119: Pentose and glucuronate interconversions
Organism: Staphylococcus aureus M1119
3 reactions and 3 genes.

1. L-arabinitol:NADP oxidoreductase (ABTOXy), EC 1.1.1.21
   L-arabinitol + NADP+ <=> L-arabinose + H+ + NADPH  (cytosol)
   Genes: U5U_RS10520 or U5U_RS16065

2. L-ribulose-5-phosphate 3-epimerase (RB5PE), EC 5.1.3.22, 5.-.-.-
   L-Ribulose 5-phosphate <=> L-Xylulose 5-phosphate  (cytosol)
   Genes: 1158470.3.1676_38.peg

3. UDPglucoseNAD+ oxidoreductase (UDPGDr), EC 1.1.1.22
   H2O + 2 NAD+ + UDPglucose <=> 3 H+ + 2 NADH + UDP-D-glucuronate  (cytosol)